leucine biosynthesis in Arabidopsis thaliana
Subsystem of ARA (lmarmiesse/TIMViz), a genome-scale metabolic model of Arabidopsis thaliana. It holds 6 reactions and 26 genes.

- 2-oxoglutarate + L-leucine <-> L-glutamate + 4-methyl-2-oxopentanoate in the cytosol. BRANCHED-CHAINAMINOTRANSFERLEU-RXN (EC 2.6.1.42), encoded by BCAT7 [AT1G50090] or AT1G50110 or GQT-2450 or GQT-2449 or GQT-2265 or GQT-967 or GQT-502 or GQT-279 or GQT-278 or GQT-117 or TAA1 [AT1G70560] or BCAT3 [AT3G49680] or BCAT-2 [AT1G10070] or BCAT-1 [AT1G10060] or ATBCAT-5 [AT5G65780] or BCAT7 [AT1G50090] or AT1G50110 or GQT-2450 or GQT-2449 or GQT-2265 or GQT-967 or GQT-502 or GQT-279 or GQT-278 or GQT-117 or TAA1 [AT1G70560] or BCAT3 [AT3G49680] or BCAT-2 [AT1G10070] or BCAT-1 [AT1G10060] or ATBCAT-5 [AT5G65780].
- H2O + acetyl-CoA + 3-methyl-2-oxobutanoate -> H+ + CoA + (2S)-2-isopropylmalate in the cytosol. 2-ISOPROPYLMALATESYN-RXN (EC 2.3.3.13), encoded by IMS2 [AT5G23020] or MAM1 [AT5G23010] or MAML-4 [AT1G18500] or IMS1 [AT1G74040].
- H+ + (2S)-2-isopropyl-3-oxosuccinate -> 4-methyl-2-oxopentanoate + CO2 in the cytosol. RXN-7800, no gene assigned.
- (2S)-2-isopropylmalate -> 2-isopropylmaleate + H2O in the cytosol. 3-isopropylmalate dehydratase, encoded by (IIL1 [AT4G13430.1]) or (AT2G43090 [AT2G43090.1] and IIL1 [AT4G13430.1]).
- 2-isopropylmaleate + H2O -> (2R,3S)-3-isopropylmalate in the cytosol. 3-isopropylmalate dehydratase, encoded by AT2G43090 or IIL1 [AT4G13430] or IIL1 [AT4G13430].
- NAD+ + (2R,3S)-3-isopropylmalate -> H+ + (2S)-2-isopropyl-3-oxosuccinate + NADH in the cytosol. 3-isopropylmalate dehydrogenase, encoded by (AtIMD1) or (AT1G80555 [AT1G80555.1]) or (IMD1 [AT5G14200.3]) or (AtIMD3) or (IMD1 [AT5G14200.2]) or (AtIMD2).